Pathway: Degradation of aromatic compounds - Saxibacter everestensis
KEGG pathway sevr01220
Organism: Saxibacter everestensis (Prokaryotes > Bacteria > Actinomycetota > Saxibacter)
The steps and any description are KEGG's general ones. This genome's genes are matched to them by orthology.
Class: Pathway map

Microorganisms are known to be capable of degrading diverse chemical substances including man-made chemicals in the environment that are mostly aromatic compounds. This diagram illustrates combination patterns of reaction modules for biodegradation of aromatic compounds, consisting of three main types of ring dihydroxylation modules, followed by meta- or ortho-cleavage modules, together with an optional preprocessing module for converting methyl group to carboxyl group on the aromatic ring.

## Reactions
  Catechol => 2-Hydroxymuconate semialdehyde. Catechol + Oxygen <=> 2-Hydroxymuconate semialdehyde (R00816, EC 1.13.11.2). Catalysed by catechol 2,3-dioxygenase: LWF01_09410.
  4-Methylcatechol => 2-Hydroxy-5-methyl-cis,cis-muconic semialdehyde. 4-Methylcatechol + Oxygen <=> 2-Hydroxy-5-methyl-cis,cis-muconic semialdehyde (R05295, EC 1.13.11.2). Catalysed by catechol 2,3-dioxygenase: LWF01_09410.
  trans-Cinnamate => cis-3-(3-Carboxyethenyl)-3,5-cyclohexadiene-1,2-diol. trans-Cinnamate + Oxygen + NADH + H+ <=> cis-3-(3-Carboxyethenyl)-3,5-cyclohexadiene-1,2-diol + NAD+ (R06783, EC 1.14.12.19). Catalysed by 3-phenylpropionate/trans-cinnamate dioxygenase ferredoxin reductase component: LWF01_00480, LWF01_15140; 3-phenylpropionate/trans-cinnamate dioxygenase ferredoxin component: LWF01_08195.
  2-Hydroxy-5-carboxymethylmuconate semialdehyde => 5-Carboxymethyl-2-hydroxymuconate. 2-Hydroxy-5-carboxymethylmuconate semialdehyde + NAD+ + H2O <=> 5-Carboxymethyl-2-hydroxymuconate + NADH + H+ (R04418, EC 1.2.1.60). Catalysed by 5-carboxymethyl-2-hydroxymuconic-semialdehyde dehydrogenase: hpaE (LWF01_17835).
  3,4-Dihydroxybenzoate => 3-Carboxy-cis,cis-muconate. 3,4-Dihydroxybenzoate + Oxygen <=> 3-Carboxy-cis,cis-muconate (R01631, EC 1.13.11.3). Catalysed by protocatechuate 3,4-dioxygenase, alpha subunit: pcaG (LWF01_17735); protocatechuate 3,4-dioxygenase, beta subunit: pcaH (LWF01_17730).
  3-Carboxy-cis,cis-muconate => 2-Carboxy-2,5-dihydro-5-oxofuran-2-acetate. 2-Carboxy-2,5-dihydro-5-oxofuran-2-acetate <=> 3-Carboxy-cis,cis-muconate (R03307, EC 5.5.1.2). Catalysed by 3-carboxy-cis,cis-muconate cycloisomerase: LWF01_17740.
  2-Carboxy-2,5-dihydro-5-oxofuran-2-acetate => 2-Oxo-2,3-dihydrofuran-5-acetate. 2-Carboxy-2,5-dihydro-5-oxofuran-2-acetate <=> 2-Oxo-2,3-dihydrofuran-5-acetate + CO2 (R03470, EC 4.1.1.44). Catalysed by 4-carboxymuconolactone decarboxylase: LWF01_14990.
  4-Hydroxybenzoate => 3,4-Dihydroxybenzoate. 4-Hydroxybenzoate + Oxygen + NADPH + H+ <=> 3,4-Dihydroxybenzoate + NADP+ + H2O (R01298, EC 1.14.13.2). Catalysed by p-hydroxybenzoate 3-monooxygenase: LWF01_17770.
  2,3-Dihydroxytoluene => 2-Hydroxy-6-keto-2,4-heptadienoate. 2,3-Dihydroxytoluene + Oxygen <=> 2-Hydroxy-6-keto-2,4-heptadienoate (R04089, EC 1.13.11.2). Catalysed by catechol 2,3-dioxygenase: LWF01_09410.
  Phenol => 4-Hydroxybenzoate. 4-Hydroxybenzoate <=> Phenol + CO2 (R01238, EC 4.1.1.61). Catalysed by flavin prenyltransferase: LWF01_15080.
  Adipate semialdehyde => Adipate. Adipate semialdehyde + NADP+ + H2O <=> Adipate + NADPH + H+ (R05099, EC 1.2.1.4). Catalysed by NADP-dependent aldehyde dehydrogenase: LWF01_13680.
  4-Hydroxyphenylacetate => 3,4-Dihydroxyphenylacetate. 4-Hydroxyphenylacetate + Oxygen + NADH + H+ <=> 3,4-Dihydroxyphenylacetate + NAD+ + H2O (R02698, EC 1.14.14.9). Catalysed by 4-hydroxyphenylacetate 3-monooxygenase: LWF01_16600, hpaB (LWF01_17785).
  3-Vinylcatechol => 2-Hydroxy-6-oxoocta-2,4,7-trienoate. 3-Vinylcatechol + Oxygen <=> 2-Hydroxy-6-oxoocta-2,4,7-trienoate (R05404, EC 1.13.11.2). Catalysed by catechol 2,3-dioxygenase: LWF01_09410.
  Phenylpropanoate => cis-3-(Carboxy-ethyl)-3,5-cyclo-hexadiene-1,2-diol. Phenylpropanoate + Oxygen + NADH + H+ <=> cis-3-(Carboxy-ethyl)-3,5-cyclo-hexadiene-1,2-diol + NAD+ (R06782, EC 1.14.12.19). Catalysed by 3-phenylpropionate/trans-cinnamate dioxygenase ferredoxin reductase component: LWF01_00480, LWF01_15140; 3-phenylpropionate/trans-cinnamate dioxygenase ferredoxin component: LWF01_08195.
  1-Hydroxymethylnaphthalene => 1-Naphthaldehyde. 1-Hydroxymethylnaphthalene + NAD+ <=> 1-Naphthaldehyde + NADH + H+ (R06917, EC 1.1.1.1). Catalysed by S-(hydroxymethyl)glutathione dehydrogenase / alcohol dehydrogenase: LWF01_07495, LWF01_10620.
  (2-Naphthyl)methanol => 2-Naphthaldehyde. (2-Naphthyl)methanol + NAD+ <=> 2-Naphthaldehyde + NADH + H+ (R06927, EC 1.1.1.1). Catalysed by S-(hydroxymethyl)glutathione dehydrogenase / alcohol dehydrogenase: LWF01_07495, LWF01_10620.
